Pathway: Propanoate metabolism - Alteromonas macleodii Balearic Sea AD45
KEGG pathway amb00640
Organism: Alteromonas macleodii Balearic Sea AD45 (Prokaryotes > Bacteria > other Gammaproteobacteria > Alteromonas)
Genes are placed on KEGG's reference pathway by orthology. The organism may not use every step.
Class: Metabolism > Carbohydrate metabolism

[Methylcitrate cycle (module M00982, complete in this genome)]
(1) Oxaloacetate + Propanoyl-CoA <=> 2-Methylcitrate. 2-Methylcitrate + CoA <=> Propanoyl-CoA + Oxaloacetate + H2O (R00931, EC 2.3.3.5). Catalysed by 2-methylcitrate synthase: AMBAS45_15295.
(2) 2-Methylcitrate => 2-Methyl-trans-aconitate. 2-Methylcitrate <=> 2-Methyl-trans-aconitate + H2O (R11263, EC 4.2.1.117). Catalysed by 2-methylcitrate dehydratase (2-methyl-trans-aconitate forming): AMBAS45_15300.
(3) 2-Methyl-trans-aconitate <=> (Z)-But-2-ene-1,2,3-tricarboxylate (R11264, EC 5.3.3.-). Catalysed by 2-methylaconitate isomerase: AMBAS45_15305.
(4) (Z)-But-2-ene-1,2,3-tricarboxylate <=> (2S,3R)-3-Hydroxybutane-1,2,3-tricarboxylate. (2S,3R)-3-Hydroxybutane-1,2,3-tricarboxylate <=> (Z)-But-2-ene-1,2,3-tricarboxylate + H2O (R04425, EC 4.2.1.99). Catalysed by aconitate hydratase 2 / 2-methylisocitrate dehydratase: AMBAS45_03365, AMBAS45_03395; aconitate hydratase A / 2-methylisocitrate dehydratase: AMBAS45_01630.
(5) (2S,3R)-3-Hydroxybutane-1,2,3-tricarboxylate <=> Succinate. (2S,3R)-3-Hydroxybutane-1,2,3-tricarboxylate <=> Pyruvate + Succinate (R00409, EC 4.1.3.30). Catalysed by isocitrate/methylisocitrate lyase: AMBAS45_13575; methylisocitrate lyase: prpB (AMBAS45_15290).
(6) Succinate => Fumarate. Quinone + Succinate <=> Hydroquinone + Fumarate (R02164, EC 1.3.5.1). Catalysed by succinate dehydrogenase flavoprotein subunit: sdhA (AMBAS45_09650); succinate dehydrogenase iron-sulfur subunit: AMBAS45_09655; succinate dehydrogenase cytochrome b subunit: AMBAS45_09640; succinate dehydrogenase membrane anchor subunit: AMBAS45_09645.
(7) Fumarate => (S)-Malate. (S)-Malate <=> Fumarate + H2O (R01082, EC 4.2.1.2). Catalysed by fumarate hydratase, class I: AMBAS45_09965; fumarate hydratase, class II: AMBAS45_15495.
(8) (S)-Malate => Oxaloacetate. (S)-Malate + NAD+ <=> Oxaloacetate + NADH + H+ (R00342, EC 1.1.1.37). Catalysed by malate dehydrogenase: AMBAS45_16780.

[Dimethylsulfoniopropionate (DMSP) degradation, cleavage pathway, DMSP => acetyl-CoA (module M00991, partly present)]
(1) S,S-Dimethyl-beta-propiothetin => Dimethyl sulfide + 3-Hydroxypropanoate. Reaction R13452. No gene is listed for this step.
(2) 3-Hydroxypropanoate <=> 3-Oxopropanoate (R13457). Catalysed by 3-hydroxypropionate dehydrogenase: AMBAS45_06870.
(3) 3-Oxopropanoate => Acetyl-CoA. 3-Oxopropanoate + CoA + NAD+ <=> Acetyl-CoA + CO2 + NADH + H+ (R00705, EC 1.2.1.18, 1.2.1.27). Catalysed by malonate-semialdehyde dehydrogenase (acetylating) / methylmalonate-semialdehyde dehydrogenase: AMBAS45_16025. Alternatively: 3-Oxopropanoate + CoA + NADP+ <=> Acetyl-CoA + CO2 + NADPH + H+ (R00706, EC 1.2.1.18). Catalysed by malonate-semialdehyde dehydrogenase (acetylating) / methylmalonate-semialdehyde dehydrogenase: AMBAS45_16025.

[Further reactions]
Propenoyl-CoA <=> 3-Hydroxypropionyl-CoA. 3-Hydroxypropionyl-CoA <=> Propenoyl-CoA + H2O (R03045, EC 4.2.1.17). Catalysed by 3-hydroxyacyl-CoA dehydrogenase / enoyl-CoA hydratase / 3-hydroxybutyryl-CoA epimerase: fadJ (AMBAS45_06015); 3-hydroxyacyl-CoA dehydrogenase / enoyl-CoA hydratase / 3-hydroxybutyryl-CoA epimerase / enoyl-CoA isomerase: fadB (AMBAS45_02605).
Propanoyl-CoA <=> Propionyladenylate. Propionyladenylate + CoA <=> AMP + Propanoyl-CoA (R00926, EC 6.2.1.1, 6.2.1.17). Catalysed by acetyl-CoA synthetase: AMBAS45_16900; propionyl-CoA synthetase: AMBAS45_07000.
Propionyladenylate <=> Propanoate. ATP + Propanoate <=> Diphosphate + Propionyladenylate (R01354, EC 6.2.1.1, 6.2.1.17). Catalysed by acetyl-CoA synthetase: AMBAS45_16900; propionyl-CoA synthetase: AMBAS45_07000.
Propanoyl phosphate <=> Propanoyl-CoA. Propanoyl-CoA + Orthophosphate <=> Propanoyl phosphate + CoA (R00921, EC 2.3.1.8). Catalysed by phosphate acetyltransferase: AMBAS45_07060.
Thiamin diphosphate + 2-Oxobutanoate => 2-(alpha-Hydroxypropyl)thiamine diphosphate. 2-Oxobutanoate + Thiamin diphosphate <=> 2-(alpha-Hydroxypropyl)thiamine diphosphate + CO2 (R10996, EC 1.2.4.4). Catalysed by 2-oxoisovalerate dehydrogenase E1 component subunit alpha: AMBAS45_09980; 2-oxoisovalerate dehydrogenase E1 component subunit beta: AMBAS45_09985.
2-(alpha-Hydroxypropyl)thiamine diphosphate + Enzyme N6-(lipoyl)lysine <=> Enzyme N6-(S-propyldihydrolipoyl)lysine + Thiamin diphosphate (R10997, EC 1.2.4.4). Catalysed by 2-oxoisovalerate dehydrogenase E1 component subunit alpha: AMBAS45_09980; 2-oxoisovalerate dehydrogenase E1 component subunit beta: AMBAS45_09985.
Enzyme N6-(S-propyldihydrolipoyl)lysine => Enzyme N6-(dihydrolipoyl)lysine + Propanoyl-CoA. Propanoyl-CoA + Enzyme N6-(dihydrolipoyl)lysine <=> CoA + Enzyme N6-(S-propyldihydrolipoyl)lysine (R10998, EC 2.3.1.168). Catalysed by 2-oxoisovalerate dehydrogenase E2 component (dihydrolipoyl transacylase): AMBAS45_09990.
Enzyme N6-(dihydrolipoyl)lysine => Enzyme N6-(lipoyl)lysine. Enzyme N6-(dihydrolipoyl)lysine + NAD+ <=> Enzyme N6-(lipoyl)lysine + NADH + H+ (R07618, EC 1.8.1.4). Catalysed by dihydrolipoyl dehydrogenase: AMBAS45_14535.
Propanoate <=> Propanoyl phosphate. ATP + Propanoate <=> ADP + Propanoyl phosphate (R01353, EC 2.7.2.1). Catalysed by acetate kinase: AMBAS45_07055.
Propenoyl-CoA => Propanoyl-CoA. Propanoyl-CoA + NADP+ <=> Propenoyl-CoA + NADPH + H+ (R00919, EC 1.3.1.-). Catalysed by acrylyl-CoA reductase (NADPH): AMBAS45_12170.
Acetyl-CoA => Malonyl-CoA. ATP + Acetyl-CoA + HCO3- <=> ADP + Orthophosphate + Malonyl-CoA (R00742, EC 6.4.1.2). Catalysed by acetyl-CoA carboxylase, biotin carboxylase subunit: AMBAS45_19010; acetyl-CoA carboxylase carboxyl transferase subunit alpha: AMBAS45_04780; acetyl-CoA carboxylase carboxyl transferase subunit beta: AMBAS45_12235; acetyl-CoA carboxylase biotin carboxyl carrier protein: AMBAS45_19005.
(S)-Methylmalonate semialdehyde => Propanoyl-CoA. (S)-Methylmalonate semialdehyde + CoA + NAD+ <=> Propanoyl-CoA + CO2 + NADH + H+ (R00935, EC 1.2.1.27). Catalysed by malonate-semialdehyde dehydrogenase (acetylating) / methylmalonate-semialdehyde dehydrogenase: AMBAS45_16025.
Succinate <=> Succinyl-CoA. ATP + Succinate + CoA <=> ADP + Orthophosphate + Succinyl-CoA (R00405, EC 6.2.1.5). Catalysed by succinyl-CoA synthetase alpha subunit: AMBAS45_09675; succinyl-CoA synthetase beta subunit: AMBAS45_09670.
Glycerone phosphate => Methylglyoxal. Glycerone phosphate <=> Methylglyoxal + Orthophosphate (R01016, EC 4.2.3.3). Catalysed by methylglyoxal synthase: AMBAS45_02085.
Methylglyoxal => Hydroxyacetone. Methylglyoxal + NADPH + H+ <=> Hydroxyacetone + NADP+ (R02528, EC 1.1.1.-). Catalysed by NADP-dependent alcohol dehydrogenase: AMBAS45_12015.

[Modules complete in this genome]
Methylcitrate cycle (M00982)
